One subsystem of Rectum.out.p_ctg.gfa.seq.fa.len.circular.fa.058 (ParkinsonLab/ChickenGIT_modeling), a genome-scale metabolic model of an organism or community that the file does not name: 11 reactions and 3 genes.

1. alpha-D-Glucose 1-phosphate 1,6-phosphomutase, EC 5.4.2.2, 2.7.5.1
   Glucose-1-phosphate <-> D-glucose-6-phosphate  (cytosol)
   Genes: Rectum_out_p_ctg_gfa_seq_fa_len_circular_1688888_1690414

2. D-glucose-6-phosphate aldose-ketose-isomerase, EC 5.3.1.9
   D-glucose-6-phosphate <-> D-fructose-6-phosphate  (cytosol)
   Genes: Rectum_out_p_ctg_gfa_seq_fa_len_circular_574890_576131

3. beta-D-Glucose 6-phosphate ketol-isomerase, EC 5.3.1.9
   beta-D-Glucose 6-phosphate <-> D-fructose-6-phosphate  (cytosol)
   Genes: Rectum_out_p_ctg_gfa_seq_fa_len_circular_574890_576131

4. alpha-D-Glucose 6-phosphate ketol-isomerase, EC 5.3.1.9
   D-glucose-6-phosphate <-> beta-D-Glucose 6-phosphate  (cytosol)
   Genes: Rectum_out_p_ctg_gfa_seq_fa_len_circular_574890_576131

5. alpha-D-glucose 1,6-phosphomutase, EC 5.4.2.2, 2.7.5.1
   Glucose-1-phosphate <-> beta-D-Glucose 6-phosphate  (cytosol)
   Genes: Rectum_out_p_ctg_gfa_seq_fa_len_circular_1688888_1690414

6. D-Ribose 1,5-phosphomutase, EC 5.4.2.2, 2.7.5.1
   Ribose 1-phosphate <-> ribose-5-phosphate  (cytosol)
   Genes: Rectum_out_p_ctg_gfa_seq_fa_len_circular_1688888_1690414

7. alpha-D-Hexose 1-phosphate 1,6-phosphomutase, EC 5.4.2.2, 2.7.5.1
   alpha-D-Hexose 1-phosphate <-> alpha-D-Hexose 6-phosphate  (cytosol)
   Genes: Rectum_out_p_ctg_gfa_seq_fa_len_circular_1688888_1690414

8. 1,4-alpha-glucan branching enzyme (glycogen -> bglycogen), EC 2.4.1.18
   branching glycogen -> Glycogen  (cytosol)
   Genes: Rectum_out_p_ctg_gfa_seq_fa_len_circular_970445_972001

9. 1,4-alpha-glucan branching enzyme, EC 2.4.1.18
   Amylose <-> Glycogen  (cytosol)
   Genes: Rectum_out_p_ctg_gfa_seq_fa_len_circular_970445_972001

10. D-Ribose 1,5-phosphomutase, EC 5.4.2.2, 2.7.5.1
   Ribose 1-phosphate <-> alpha-D-Ribose 5-phosphate  (cytosol)
   Genes: Rectum_out_p_ctg_gfa_seq_fa_len_circular_1688888_1690414

11. alpha-D-Glucose 6-phosphate ketol-isomerase, EC 5.3.1.9
   6-O-phosphonato-alpha-D-glucopyranose <-> 6-O-phosphonato-beta-D-fructofuranose  (cytosol)
   Genes: Rectum_out_p_ctg_gfa_seq_fa_len_circular_574890_576131

Subsystem: starch biosynthesis